Glycerolipid metabolism in an organism or community that the file does not name
Subsystem of bin46.mdl (vicru93/Community-scale-metabolic-modelling-in-AD), a genome-scale metabolic model of an organism or community that the file does not name. It holds 3 reactions and 14 genes.
The model file names no subsystems; reactions are grouped by the subsystem or pathway that their identifiers have in BiGG, VMH, KEGG or MetaCyc, so a group may be only a fragment of its pathway.

- ATP + Glycerol => ADP + H+ + Glycerol-3-phosphate in the cytosol. ATP:glycerol 3-phosphotransferase (EC 2.7.1.30), encoded by bin46.fa_assembly.RAST.CDS.278_mRNA and bin46.fa_assembly.RAST.CDS.727_mRNA and bin46.fa_assembly.RAST.CDS.567 and bin46.fa_assembly.RAST.CDS.278 and bin46.fa_assembly.RAST.CDS.567_mRNA and bin46.fa_assembly.RAST.CDS.727.
- NAD + Glycerol <=> NADH + H+ + D-Glyceraldehyde in the cytosol. Glycerol:NAD+ oxidoreductase (EC 1.1.1.1, 1.1.1.-, 1.1.1.21, 1.1.1.72), encoded by bin46.fa_assembly.RAST.CDS.903_mRNA and bin46.fa_assembly.RAST.CDS.1867_mRNA and bin46.fa_assembly.RAST.CDS.903 and bin46.fa_assembly.RAST.CDS.3291 and bin46.fa_assembly.RAST.CDS.1867 and bin46.fa_assembly.RAST.CDS.3291_mRNA.
- H2O + NAD + D-Glyceraldehyde => NADH + 2 H+ + Glycerate in the cytosol. D-Glyceraldehyde:NAD+ oxidoreductase (EC 1.2.1.3), encoded by bin46.fa_assembly.RAST.CDS.3453_mRNA and bin46.fa_assembly.RAST.CDS.3453.